One subsystem of Listeria_monocytogenes_SLCC_7179 (opencobra/cobratoolbox), a genome-scale metabolic model of Listeria monocytogenes: 57 reactions and 29 genes.

reaction | equation | compartment | EC | gene rule | PMID
CDP-glycerol polyglycerophosphate glycerophosphotransferase | N-Acetyl-beta-D-mannosaminyl-1,4-N-acetyl-D- glucosaminyldiphosphoundecaprenol + 45 CDPglycerol ⇌ 45 H+ + Prenol-45n teichoic acid + 45 CMP | cytosol | - | 879090.7.peg.1073 | -
D-alanine-polyphosphoribitol ligase | 45 ATP + 45 D-alanine + Prenol-45n teichoic acid → 45 H2O + 45 AMP + 45 Diphosphate + Prenol-45n teichoic acid-alanine substituted | cytosol | - | 879090.7.peg.955 and 879090.7.peg.958 and 879090.7.peg.959 and 879090.7.peg.957 | -
Teichoic acid D-alanine substituted export | Prenol-45n teichoic acid-alanine substituted + Peptidoglycan polymer (n-1 subunits) ⇌ Undecaprenyl phosphate + glycerol teichoic acid (n=45), linked, D-ala substituted | cytosol | - | 879090.7.peg.1060 and 879090.7.peg.1059 | -
UDP-N-acetylglucosamine:undecaprenylphosphate N-acetylglucosamine -1-phosphate transferase | UDP-N-acetyl-alpha-D-glucosamine(2-) + Undecaprenyl phosphate → UMP + Undecaprenyl diphospho N-acetyl-glucosamine | cytosol | - | 879090.7.peg.2436 or 879090.7.peg.943 | -
Minor teichoic acid synthesis (n=30) | H2O + 30 UDPglucose + 30 UDP-N-acetyl-D-galactosamine(2-) ⇌ 30 UMP + 30 UDP + minor teichoic acid (acetylgalactosamine glucose phosphate, n=30) | cytosol | - | - | -
phospho-N-acetylmuramoyl-pentapeptide-transferase (gamma-glutamate) | Undecaprenyl phosphate + UDP-N-acetylmuramoyl-L-alanyl-gamma-D-glutamyl-L-lysyl-D-alanyl-D-alanine → UMP + Undecaprenyl-diphospho-N-acetylmuramoyl-L-alanyl-gamma-D-glutamyl-L-lysyl-D-alanyl-D-alanine | cytosol | 2.7.8.13 | 879090.7.peg.2015 | -
UDP-N-acetylglucosamine-N-acetylmuramyl-(pentapeptide)pyrophosphoryl-undecaprenol N-acetylglucosamine transferase | UDP-N-acetyl-alpha-D-glucosamine(2-) + Undecaprenyl-diphospho-N-acetylmuramoyl-L-alanyl-gamma-D-glutamyl-L-lysyl-D-alanyl-D-alanine → H+ + UDP + Undecaprenyl-diphospho-N-acetylmuramoyl-(N-acetylglucosamine)-L-alanyl-gamma-D-glutamyl-L-lysyl-D-alanyl-D-alanine | cytosol | 2.4.1.227 | 879090.7.peg.2013 | -
glutamine synthetase (uaaGgla) | ATP + Ammonium + Undecaprenyl-diphospho-N-acetylmuramoyl-(N-acetylglucosamine)-L-alanyl-gamma-D-glutamyl-L-lysyl-D-alanyl-D-alanine → H+ + phosphate + ADP + Undecaprenyl-diphospho-N-acetylmuramoyl-(N-acetylglucosamine)-L-alanyl-D-isoglutaminyl-L-lysyl-D-alanyl-D-alanine | cytosol | 6.3.1.2, 6.3.5.- | 879090.7.peg.1272 | -
phospho-N-acetylmuramoyl-pentapeptide-transferase (meso-2,6-diaminopimelate) | Undecaprenyl phosphate + UDP-N-acetylmuramoyl-L-alanyl-D-glutamyl-meso-2,6-diaminopimeloyl-D-alanyl-D-alanine → UMP + Undecaprenyl-diphospho-N-acetylmuramoyl-L-alanyl-D-glutamyl-meso-2,6-diaminopimeloyl-D-alanyl-D-alanine | cytosol | 2.7.8.13 | 879090.7.peg.2015 | -
UDP-N-acetylglucosamine-N-acetylmuramyl-(pentapeptide)pyrophosphoryl-undecaprenol N-acetylglucosamine transferase | UDP-N-acetyl-alpha-D-glucosamine(2-) + Undecaprenyl-diphospho-N-acetylmuramoyl-L-alanyl-D-glutamyl-meso-2,6-diaminopimeloyl-D-alanyl-D-alanine → H+ + UDP + Undecaprenyl-diphospho-N-acetylmuramoyl-(N-acetylglucosamine)-L-ala-D-glu-meso-2,6-diaminopimeloyl-D-ala-D-ala | cytosol | 2.4.1.227 | 879090.7.peg.2013 | -
glutamine synthetase (uaagmda) | ATP + Ammonium + Undecaprenyl-diphospho-N-acetylmuramoyl-(N-acetylglucosamine)-L-ala-D-glu-meso-2,6-diaminopimeloyl-D-ala-D-ala → H+ + phosphate + ADP + Undecaprenyl-diphospho-N-acetylmuramoyl-(N-acetylglucosamine)-L-alanyl-D-glutaminyl-meso-2,6-diaminopimeloyl-D-alanyl-D-alanine | cytosol | 6.3.1.2 | 879090.7.peg.1272 | -
Peptidoglycan subunit synthesis | H+ + Undecaprenyl-diphospho-N-acetylmuramoyl-(N-acetylglucosamine)-L-ala-D-glu-meso-2,6-diaminopimeloyl-D-ala-D-ala + Peptidoglycan polymer (n-1 subunits) → CO2 + Undecaprenyl diphosphate + Peptidoglycan polymer (n subunits) | cytosol | - | 879090.7.peg.2212 or 879090.7.peg.1867 | -
undecaprenyl-diphosphatase | H2O + Undecaprenyl diphosphate → H+ + phosphate + Undecaprenyl phosphate | cytosol | - | - | -
Teichoic acid glucose substituted export | Peptidoglycan polymer (n-1 subunits) + Prenol-45n teichoic acid-glucose substituted ⇌ Undecaprenyl phosphate + glycerol teichoic acid (n=45), linked, glucose substituted | cytosol | - | 879090.7.peg.1060 and 879090.7.peg.1059 | -
Teichoic acid unsubstituted export | Prenol-45n teichoic acid + Peptidoglycan polymer (n-1 subunits) ⇌ Undecaprenyl phosphate + glycerol teichoic acid (n=45), linked, unsubstituted | cytosol | - | 879090.7.peg.1060 and 879090.7.peg.1059 | -
Polyglycerol-phosphate alpha-glucosyltransferase | 45 UDPglucose + Prenol-45n teichoic acid ⇌ 45 H+ + 45 UDP + Prenol-45n teichoic acid-glucose substituted | cytosol | - | - | -
Ethanolamine ammonia-lyase | Ethanolamine → acetaldehyde + Ammonium | cytosol | 4.3.1.7 | 879090.7.peg.1146 or 879090.7.peg.1145 | -
glucosamine-1-phosphate N-acetyltransferase | Acetyl-CoA + D-Glucosamine 1-phosphate → H+ + CoA + N-Acetyl-D-glucosamine 1-phosphate | cytosol | 2.3.1.157, 2.3.1.4 | 879090.7.peg.196 | -
glutamine synthetase (uaaAgld) | ATP + Ammonium + Undecaprenyl-diphospho-N-acetylmuramoyl-(N-acetylglucosamine)-L-alanyl-D-glutamyl-L-lysyl-D-alanyl-D-alanine → H+ + phosphate + ADP + Undecaprenyl-diphospho-N-acetylmuramoyl-(N-acetylglucosamine)-L-alanyl-D-glutaminyl-L-lysyl-D-alanyl-D-alanine | cytosol | 6.3.1.2 | 879090.7.peg.1272 | -
Hexadecanoyl(palmitoyl)-glycerol-3-phosphate O-acyltransferase | fa6coa,Iso-C16:0 CoA Isohexadecanoyl-CoA + Glycerol 3-phosphate ⇌ CoA + 1-hexadecanoyl-sn-glycerol 3-phosphate | cytosol | - | 879090.7.peg.1257 and (879090.7.peg.1787 or 879090.7.peg.1786) | -
isoheptadecanoyl-UDP-glucosyltransferase (monoglucosyl) | UDPglucose + 1,2-Diisoheptadecanoyl-sn-glycerol ⇌ H+ + UDP + Monoglucosyl-1,2 diisoheptadecanoylglycerol | cytosol | - | - | -
isoheptadecanoyl-UDP-glucosyltransferase (diglucosyl) | UDPglucose + Monoglucosyl-1,2 diisoheptadecanoylglycerol ⇌ H+ + UDP + Diglucosyl-1,2 diisoheptadecanoylglycerol | cytosol | - | - | -
isoheptadecanoyl-lipoteichoic acid synthesis (n=24), linked, unsubstituted | 24 CDPglycerol + Diglucosyl-1,2 diisoheptadecanoylglycerol ⇌ 24 H+ + 24 CMP + Isoheptadecanoyllipoteichoic acid (n=24), linked, unsubstituted | cytosol | - | - | -
Isoheptadecanoyl-lipoteichoic acid synthesis n=24 linked glucose substituted | 24 UDPglucose + Isoheptadecanoyllipoteichoic acid (n=24), linked, unsubstituted ⇌ 24 H+ + 24 UDP + Isoheptadecanoyllipoteichoic acid (n=24), linked, glucose substituted | cytosol | - | - | -
Isoheptadecanoyl-lipoteichoic acid synthesis n=24 unlinked D-alanine substituted | 24 ATP + 24 D-alanine + Isoheptadecanoyllipoteichoic acid (n=24), linked, unsubstituted → 24 H2O + 24 AMP + 24 Diphosphate + Isoheptadecanoyllipoteichoic acid (n=24), linked, D-alanine substituted | cytosol | - | 879090.7.peg.955 | -
isoheptadecanoyl-lipoteichoic acid synthesis (n=24), linked, N-acetylglucosamine substituted | 24 UDP-N-acetyl-alpha-D-glucosamine(2-) + Isoheptadecanoyllipoteichoic acid (n=24), linked, unsubstituted ⇌ 24 H+ + 24 UDP + Isoheptadecanoyllipoteichoic acid (n=24), linked, N-acetyl-D-glucosamine | cytosol | - | 879090.7.peg.2436 or 879090.7.peg.943 | -
phosphoglucosamine mutase | D-Glucosamine 1-phosphate ⇌ D-Glucosamine 6-phosphate | cytosol | 5.4.2.10 | 879090.7.peg.1847 or 879090.7.peg.2101 | -
Stearoyl-glycerol-3-phosphate O-acyltransferase | Stearoyl-CoA (n-C18:0CoA) + Glycerol 3-phosphate → CoA + 1-octadecanoyl-sn-glycerol 3-phosphate | cytosol | - | 879090.7.peg.1257 and (879090.7.peg.1787 or 879090.7.peg.1786) | -
Stearoyl-UDP-glucosyltransferase monoglucosyl | 1,2-Diacyl-sn-glycerol (dioctadecanoyl, n-C18:0) + UDPglucose → H+ + UDP + Monoglucosyl-1,2 distearoylglycerol | cytosol | - | - | -
Stearoyl-UDP-glucosyltransferase diglucosyl | UDPglucose + Monoglucosyl-1,2 distearoylglycerol → H+ + UDP + Diglucosyl-1,2 distearoylglycerol | cytosol | - | - | -
stearoyl-lipoteichoic acid synthesis (n=24), linked, unsubstituted | 24 CDPglycerol + Diglucosyl-1,2 distearoylglycerol ⇌ 24 H+ + 24 CMP + Stearoyllipoteichoic acid (n=24), linked, unsubstituted | cytosol | - | - | -
Stearoyl-lipoteichoic acsd synthesis n=24 linked glucose substituted | 24 UDPglucose + Stearoyllipoteichoic acid (n=24), linked, unsubstituted ⇌ 24 H+ + 24 UDP + Stearoyllipoteichoic acid (n=24), linked, glucose substituted | cytosol | - | - | -
Stearoyl-lipoteichoic acid synthesis n=24 unlinked D-alanine substituted | 24 ATP + 24 D-alanine + Stearoyllipoteichoic acid (n=24), linked, unsubstituted → 24 H2O + 24 AMP + 24 Diphosphate + Stearoyllipoteichoic acid (n=24), linked, D-alanine substituted | cytosol | - | 879090.7.peg.955 | -
stearoyl-lipoteichoic acid synthesis (n=24), linked, N-acetylglucosamine substituted | 24 UDP-N-acetyl-alpha-D-glucosamine(2-) + Stearoyllipoteichoic acid (n=24), linked, unsubstituted ⇌ 24 H+ + 24 UDP + Stearoyllipoteichoic acid (n=24), linked, N-acetyl-D-glucosamine | cytosol | - | 879090.7.peg.2436 or 879090.7.peg.943 | -
Tetradecanoyl-CoA(myristoyl)-glycerol-3-phosphate O-acyltransferase | Tetradecanoyl-CoA (n-C14:0CoA) + Glycerol 3-phosphate ⇌ CoA + 1-tetradecanoyl-sn-glycerol 3-phosphate | cytosol | - | 879090.7.peg.1257 and (879090.7.peg.1787 or 879090.7.peg.1786) | -
anteisoheptadecanoyl-lipoteichoic acid synthesis (n=24), linked, unsubstituted | Diglucosyl-1,2 dianteisoheptadecanoylglycerol + 24 CDPglycerol ⇌ 24 H+ + 24 CMP + Anteisoheptadecanoyllipoteichoic acid (n=24), linked, unsubstituted | cytosol | - | - | -
Anteisoheptadecanoyl-lipoteichoic acid synthesis n=24 linked glucose substituted | 24 UDPglucose + Anteisoheptadecanoyllipoteichoic acid (n=24), linked, unsubstituted ⇌ 24 H+ + 24 UDP + Anteisoheptadecanoyllipoteichoic acid (n=24), linked, glucose substituted | cytosol | - | - | -
Anteisoheptadecanoyl-lipoteichoic acid synthesis n=24 unlinked D-alanine substituted | 24 ATP + 24 D-alanine + Anteisoheptadecanoyllipoteichoic acid (n=24), linked, unsubstituted → 24 H2O + 24 AMP + 24 Diphosphate + Anteisoheptadecanoyllipoteichoic acid (n=24), linked, D-alanine substituted | cytosol | - | 879090.7.peg.955 | -
anteisoheptadecanoyl-lipoteichoic acid synthesis (n=24), linked, N-acetylglucosamine substituted | 24 UDP-N-acetyl-alpha-D-glucosamine(2-) + Anteisoheptadecanoyllipoteichoic acid (n=24), linked, unsubstituted ⇌ 24 H+ + 24 UDP + Anteisoheptadecanoyllipoteichoic acid (n=24), linked, N-acetyl-D-glucosamine | cytosol | - | 879090.7.peg.2436 or 879090.7.peg.943 | -
Myristoyl-lipoteichoic acid synthesis n=24 unlinked D-alanine substituted | 24 ATP + 24 D-alanine + Myristoyllipoteichoic acid (n=24), linked, unsubstituted → 24 H2O + 24 AMP + 24 Diphosphate + Myristoyllipoteichoic acid (n=24), linked, D-alanine substituted | cytosol | - | 879090.7.peg.955 | -
Palmitoyl-lipoteichoic acid synthesis n=24 unlinked D-alanine substituted | 24 ATP + 24 D-alanine + Palmitoyllipoteichoic acid (n=24), linked, unsubstituted → 24 H2O + 24 AMP + 24 Diphosphate + Palmitoyllipoteichoic acid (n=24), linked, D-alanine substituted | cytosol | - | 879090.7.peg.955 | -
Anteisopentadecanoyl-lipoteichoic acid synthesis n=24 unlinked D-alanine substituted | 24 ATP + 24 D-alanine + Anteisopentadecanoyllipoteichoic acid (n=24), linked, unsubstituted → 24 H2O + 24 AMP + 24 Diphosphate + Anteisopentadecanoyllipoteichoic acid (n=24), linked, D-alanine substituted | cytosol | - | 879090.7.peg.955 | -
Isotetradecanoyl-lipoteichoic acid synthesis n=24 unlinked D-alanine substituted | 24 ATP + 24 D-alanine + Isotetradecanoyllipoteichoic acid (n=24), linked, unsubstituted → 24 H2O + 24 AMP + 24 Diphosphate + Isotetradecanoyllipoteichoic acid (n=24), linked, D-alanine substituted | cytosol | - | 879090.7.peg.955 | -
Isopentadecanoyl-lipoteichoic acid synthesis n=24 unlinked D-alanine substituted | 24 ATP + 24 D-alanine + Isopentadecanoyllipoteichoic acid (n=24), linked, unsubstituted → 24 H2O + 24 AMP + 24 Diphosphate + Isopentadecanoyllipoteichoic acid (n=24), linked, D-alanine substituted | cytosol | - | 879090.7.peg.955 | -
Isohexadecanoyl-lipoteichoic acid synthesis n=24 unlinked D-alanine substituted | 24 ATP + 24 D-alanine + Isohexadecanoyllipoteichoic acid (n=24), linked, unsubstituted → 24 H2O + 24 AMP + 24 Diphosphate + Isohexadecanoyllipoteichoic acid (n=24), linked, D-alanine substituted | cytosol | - | 879090.7.peg.955 | -
myristoyl-lipoteichoic acid synthesis (n=24), linked, N-acetylglucosamine substituted | 24 UDP-N-acetyl-alpha-D-glucosamine(2-) + Myristoyllipoteichoic acid (n=24), linked, unsubstituted ⇌ 24 H+ + 24 UDP + Myristoyllipoteichoic acid (n=24), linked, N-acetyl-D-glucosamine | cytosol | - | 879090.7.peg.2436 or 879090.7.peg.943 | -
palmitoyl-lipoteichoic acid synthesis (n=24), linked, N-acetylglucosamine substituted | 24 UDP-N-acetyl-alpha-D-glucosamine(2-) + Palmitoyllipoteichoic acid (n=24), linked, unsubstituted ⇌ 24 H+ + 24 UDP + Palmitoyllipoteichoic acid (n=24), linked, N-acetyl-D-glucosamine | cytosol | - | 879090.7.peg.2436 or 879090.7.peg.943 | -
anteisopentadecanoyl-lipoteichoic acid synthesis (n=24), linked, N-acetylglucosamine substituted | 24 UDP-N-acetyl-alpha-D-glucosamine(2-) + Anteisopentadecanoyllipoteichoic acid (n=24), linked, unsubstituted ⇌ 24 H+ + 24 UDP + Anteisopentadecanoyllipoteichoic acid (n=24), linked, N-acetyl-D-glucosamine | cytosol | - | 879090.7.peg.2436 or 879090.7.peg.943 | -
isotetradecanoyl-lipoteichoic acid synthesis (n=24), linked, N-acetylglucosamine substituted | 24 UDP-N-acetyl-alpha-D-glucosamine(2-) + Isotetradecanoyllipoteichoic acid (n=24), linked, unsubstituted ⇌ 24 H+ + 24 UDP + Isotetradecanoyllipoteichoic acid (n=24), linked, N-acetyl-D-glucosamine | cytosol | - | 879090.7.peg.2436 or 879090.7.peg.943 | -
isopentadecanoyl-lipoteichoic acid synthesis (n=24), linked, N-acetylglucosamine substituted | 24 UDP-N-acetyl-alpha-D-glucosamine(2-) + Isopentadecanoyllipoteichoic acid (n=24), linked, unsubstituted ⇌ 24 H+ + 24 UDP + Isopentadecanoyllipoteichoic acid (n=24), linked, N-acetyl-D-glucosamine | cytosol | - | 879090.7.peg.2436 or 879090.7.peg.943 | -
isohexadecanoyl-lipoteichoic acid synthesis (n=24), linked, N-acetylglucosamine substituted | 24 UDP-N-acetyl-alpha-D-glucosamine(2-) + Isohexadecanoyllipoteichoic acid (n=24), linked, unsubstituted ⇌ 24 H+ + 24 UDP + Isohexadecanoyllipoteichoic acid (n=24), linked, N-acetyl-D-glucosamine | cytosol | - | 879090.7.peg.2436 or 879090.7.peg.943 | -
UDP-N-acetylenolpyruvoylglucosamine reductase | H+ + NADPH + UDP-N-acetyl-3-O-(1-carboxyvinyl)-D-glucosamine → NADP+ + UDP-N-acetylmuramate | cytosol | 1.3.1.98 | 879090.7.peg.1394 or 879090.7.peg.684 | -
UDP-N-acetylmuramoyl-L-alanine synthetase | ATP + L-alanine + UDP-N-acetylmuramate → H+ + phosphate + ADP + UDP-N-acetylmuramoyl-L-alanine | cytosol | 6.3.2.8 | 879090.7.peg.1582 | -
UDP-N-acetylmuramoyl-L-alanyl-D-glutamate synthetase | ATP + D-Glutamate + UDP-N-acetylmuramoyl-L-alanine → H+ + phosphate + ADP + UDP-N-acetylmuramoyl-L-alanyl-D-glutamate | cytosol | 6.3.2.9 | 879090.7.peg.2014 | -
UDP-N-acetylmuramoyl-L-alanyl-D-glutamyl-meso-2,6-diaminopimelate synthetase | ATP + meso-2,6-Diaminoheptanedioate + UDP-N-acetylmuramoyl-L-alanyl-D-glutamate → H+ + phosphate + ADP + UDP-N-acetylmuramoyl-L-alanyl-D-gamma-glutamyl-meso-2,6-diaminopimelate | cytosol | 6.3.2.13 | 879090.7.peg.2016 | -
UDP-N-acetylmuramoyl-L-alanyl-D-glutamyl-meso-2,6-diaminopimeloyl-D-alanyl-D-alanine synthetase | ATP + D-Alanyl-D-alanine + UDP-N-acetylmuramoyl-L-alanyl-D-gamma-glutamyl-meso-2,6-diaminopimelate → H+ + phosphate + ADP + UDP-N-acetylmuramoyl-L-alanyl-D-glutamyl-meso-2,6-diaminopimeloyl-D-alanyl-D-alanine | cytosol | 6.3.2.10 | 879090.7.peg.837 | -
URFGTT | S-Adenosyl-L-methionine + 2-Octaprenyl-6-methoxy-1,4-benzoquinone → H+ + S-Adenosyl-L-homocysteine + 2-Octaprenyl-3-methyl-6-methoxy-1,4-benzoquinone | cytosol | 2.1.1.163, 2.1.1.201 | 879090.7.peg.1282 | -

Genes: 879090.7.peg.2436, 879090.7.peg.943, 879090.7.peg.955, 879090.7.peg.958, 879090.7.peg.959, 879090.7.peg.957, 879090.7.peg.1073, 879090.7.peg.1146, 879090.7.peg.1145, 879090.7.peg.196, 879090.7.peg.1272, 879090.7.peg.1257, 879090.7.peg.1787, 879090.7.peg.1786, 879090.7.peg.2015, 879090.7.peg.2212, 879090.7.peg.1867, 879090.7.peg.1847, 879090.7.peg.2101, 879090.7.peg.1060, 879090.7.peg.1059, 879090.7.peg.2016, 879090.7.peg.2013, 879090.7.peg.2014, 879090.7.peg.1582, 879090.7.peg.1394, 879090.7.peg.684, 879090.7.peg.837, 879090.7.peg.1282

Subsystem: Cell wall biosynthesis